# Cardiolipin Biosynthesis CL(a-13:0/a-21:0/i-13:0/i-17:0) (SMP0044748, PW045652)

Organism: Homo sapiens
Category: Disease

## Summary
Cardiolipin (CL) is an important component of the inner mitochondrial membrane where it constitutes about 20% of the total lipid composition. It is essential for the optimal function of numerous enzymes that are involved in mitochondrial energy metabolism. (Wikipedia) Cardiolipin biosynthesis occurs mainly in the mitochondria, but there also exists an alternative synthesis route for CDP-diacylglycerol that takes place in the endoplasmic reticulum. This second route may supplement this pathway. All membrane-localized enzymes are coloured dark green in the image. First, dihydroxyacetone phosphate (or glycerone phosphate) from glycolysis is used by the cytosolic enzyme glycerol-3-phosphate dehydrogenase [NAD(+)] to synthesize sn-glycerol 3-phosphate. Second, the mitochondrial outer membrane enzyme glycerol-3-phosphate acyltransferase esterifies an acyl-group to the sn-1 position of sn-glycerol 3-phosphate to form 1-acyl-sn-glycerol 3-phosphate (lysophosphatidic acid or LPA). Third, the enzyme 1-acyl-sn-glycerol-3-phosphate acyltransferase converts LPA into phosphatidic acid (PA or 1,2-diacyl-sn-glycerol 3-phosphate) by esterifying an acyl-group to the sn-2 position of the glycerol backbone. PA is then transferred to the inner mitochondrial membrane to continue cardiolipin synthesis. Fourth, magnesium-dependent phosphatidate cytidylyltransferase catalyzes the conversion of PA into CDP-diacylglycerol. Fifth, CDP-diacylglycerol--glycerol-3-phosphate 3-phosphatidyltransferase synthesizes phosphatidylglycerophosphate (PGP). Sixth, phosphatidylglycerophosphatase and protein-tyrosine phosphatase dephosphorylates PGP to form phosphatidylglycerol (PG). Last, cardiolipin synthase catalyzes the synthesis of cardiolipin by transferring a phosphatidyl group from a second CDP-diacylglycerol to PG. It requires a divalent metal cation cofactor. Newly synthesized cardiolipins undergo remodeling, a process carried out by the enzyme tafazzin. A mutated tafazzin gene disrupts this post-synthetic remodeling and causes Barth syndrome (BTHS), an X-linked human disease (PMID: 16973164). BTHS patients seem to lack acyl specificity and consequently, many potential cardiolipin species can exist (PMID: 16226238).

## Reactions and transport
1. NADH + Dihydroxyacetone phosphate + Hydrogen Ion => NAD + Glycerol 3-phosphate; catalyst: Glycerol-3-phosphate dehydrogenase [NAD(+)], cytoplasmic (GPD1)
2. Anteisotridecanoyl-CoA + Glycerol 3-phosphate => Coenzyme A + LPA(a-13:0/0:0); catalyst: Glycerol-3-phosphate acyltransferase 1, mitochondrial (GPAM)
3. Anteisoheneicosanoyl-CoA + LPA(a-13:0/0:0) => Coenzyme A + PA(a-13:0/a-21:0); catalyst: 1-acyl-sn-glycerol-3-phosphate acyltransferase epsilon (AGPAT5)
4. Cytidine triphosphate + PA(a-13:0/a-21:0) => CDP-DG(a-13:0/a-21:0) + Pyrophosphate; catalyst: Phosphatidate cytidylyltransferase 2 (CDS2); EC 2.7.7.41
5. CDP-DG(a-13:0/a-21:0) + Glycerol 3-phosphate => Cytidine monophosphate + PGP(a-13:0/a-21:0); catalyst: CDP-diacylglycerol--glycerol-3-phosphate 3-phosphatidyltransferase, mitochondrial (PGS1); EC 2.7.8.5
6. PGP(a-13:0/a-21:0) + Water => PG(a-13:0/a-21:0) + Phosphate; catalyst: Phosphatidylglycerophosphatase and protein-tyrosine phosphatase 1 (PTPMT1)
7. PG(a-13:0/a-21:0) + CDP-DG(i-13:0/i-17:0) => Cytidine monophosphate + CL(a-13:0/a-21:0/i-13:0/i-17:0); catalyst: Cardiolipin synthase (CRLS1)

## Linked pathways
Glycolysis via Dihydroxyacetone phosphate

## Proteins
Phosphatidate cytidylyltransferase 2 (CDS2, O95674); Cardiolipin synthase (CRLS1, Q9UJA2); CDP-diacylglycerol--glycerol-3-phosphate 3-phosphatidyltransferase, mitochondrial (PGS1, Q32NB8); Glycerol-3-phosphate acyltransferase 1, mitochondrial (GPAM, Q9HCL2); Glycerol-3-phosphate dehydrogenase [NAD(+)], cytoplasmic (GPD1, P21695); Phosphatidylglycerophosphatase and protein-tyrosine phosphatase 1 (PTPMT1, Q8WUK0); 1-acyl-sn-glycerol-3-phosphate acyltransferase epsilon (AGPAT5, Q9NUQ2)

## Metabolites
Anteisoheneicosanoyl-CoA; Anteisotridecanoyl-CoA; CDP-DG(a-13:0/a-21:0); CDP-DG(i-13:0/i-17:0); CL(a-13:0/a-21:0/i-13:0/i-17:0); Coenzyme A; Cytidine monophosphate; Cytidine triphosphate; Dihydroxyacetone phosphate; Glycerol 3-phosphate; Hydrogen Ion; LPA(a-13:0/0:0); NAD; NADH; PA(a-13:0/a-21:0); PG(a-13:0/a-21:0); PGP(a-13:0/a-21:0); Phosphate; Pyrophosphate; Water

## References
PMID 16678169, PMID 21173190, PMID 22409430, PMID 18238778, PMID 16460752, PMID 24549054, PMID 7772607, PMID 14702039, PMID 17974005